One carbon pool by folate - Escherichia coli O18:K1:H7 IHE3034 (ExPEC)
KEGG pathway eih00670
Organism: Escherichia coli O18:K1:H7 IHE3034 (ExPEC) (Prokaryotes > Bacteria > Enterobacteria > Escherichia)
Genes are placed on KEGG's reference pathway by orthology. The organism may not use every step.
Class: Metabolism > Metabolism of cofactors and vitamins

[C1-unit interconversion, prokaryotes (module M00140, partly present)]
1) Tetrahydrofolate <=> 5,10-Methylenetetrahydrofolate. 5,10-Methylenetetrahydrofolate + Glycine + H2O <=> Tetrahydrofolate + L-Serine (R00945, EC 2.1.2.1). Catalysed by glycine hydroxymethyltransferase: glyA (ECOK1_2895).
2) 5,10-Methylenetetrahydrofolate <=> 5,10-Methenyltetrahydrofolate. 5,10-Methylenetetrahydrofolate + NADP+ <=> 5,10-Methenyltetrahydrofolate + NADPH (R01220, EC 1.5.1.5). Catalysed by methylenetetrahydrofolate dehydrogenase (NADP+) / methenyltetrahydrofolate cyclohydrolase: folD (ECOK1_0512).
3) 5,10-Methenyltetrahydrofolate <=> 10-Formyltetrahydrofolate. 5,10-Methenyltetrahydrofolate + H2O <=> 10-Formyltetrahydrofolate + H+ (R01655, EC 3.5.4.9). Catalysed by methylenetetrahydrofolate dehydrogenase (NADP+) / methenyltetrahydrofolate cyclohydrolase: folD.
4) 10-Formyltetrahydrofolate <=> Tetrahydrofolate. Reaction R00943. No gene is listed for this step.

[Further reactions]
  5-Methyltetrahydrofolate <=> Tetrahydrofolate. 5-Methyltetrahydrofolate + L-Homocysteine <=> Tetrahydrofolate + L-Methionine (R00946, EC 2.1.1.13). Catalysed by 5-methyltetrahydrofolate--homocysteine methyltransferase: metH (ECOK1_4496).
  Tetrahydrofolate <=> 5,10-Methylenetetrahydrofolate. [Protein]-S8-aminomethyldihydrolipoyllysine + Tetrahydrofolate <=> Dihydrolipoylprotein + 5,10-Methylenetetrahydrofolate + Ammonia (R04125, EC 2.1.2.10). Catalysed by glycine cleavage system T protein (aminomethyltransferase): gcvT (ECOK1_3291).
  5,10-Methylenetetrahydrofolate <=> Dihydrofolate. dUMP + 5,10-Methylenetetrahydrofolate <=> Dihydrofolate + dTMP (R02101, EC 2.1.1.45). Catalysed by thymidylate synthase: thyA (ECOK1_3231).
  Dihydrofolate <=> Tetrahydrofolate. Tetrahydrofolate + NAD+ <=> Dihydrofolate + NADH + H+ (R00936, EC 1.5.1.3). Catalysed by dihydrofolate reductase: folA (ECOK1_0047); dihydromonapterin reductase / dihydrofolate reductase: ECOK1_1725.
  Dihydrofolate <=> Tetrahydrofolate. Tetrahydrofolate + NADP+ <=> Dihydrofolate + NADPH + H+ (R00939, EC 1.5.1.3). Catalysed by dihydrofolate reductase: folA; dihydromonapterin reductase / dihydrofolate reductase: ECOK1_1725.
  5,10-Methylenetetrahydrofolate => 5-Methyltetrahydrofolate. 5-Methyltetrahydrofolate + NAD+ <=> 5,10-Methylenetetrahydrofolate + NADH + H+ (R07168, EC 1.5.1.54). Catalysed by methylenetetrahydrofolate reductase (NADH): metF (ECOK1_4414).
  5,10-Methenyltetrahydrofolate => Folinic acid. Folinic acid <=> 5,10-Methenyltetrahydrofolate + H2O (R02300, EC 2.1.2.10). Catalysed by glycine cleavage system T protein (aminomethyltransferase): gcvT.
  Folinic acid => 5,10-Methenyltetrahydrofolate. ATP + Folinic acid + H+ <=> ADP + Orthophosphate + 5,10-Methenyltetrahydrofolate (R02301, EC 6.3.3.2). Catalysed by 5-formyltetrahydrofolate cyclo-ligase: ECOK1_3298.
  5,10-Methenyltetrahydrofolate => Tetrahydrofolate. 5'-Phosphoribosylglycinamide + 5,10-Methenyltetrahydrofolate + H2O <=> 5'-Phosphoribosyl-N-formylglycinamide + Tetrahydrofolate (R04326, EC 2.1.2.2). Catalysed by phosphoribosylglycinamide formyltransferase 1: purN (ECOK1_2796).
  10-Formyltetrahydrofolate => Tetrahydrofolate. 10-Formyltetrahydrofolate + H2O <=> Formate + Tetrahydrofolate (R00944, EC 3.5.1.10). Catalysed by formyltetrahydrofolate deformylase: purU (ECOK1_1386).
  10-Formyltetrahydrofolate => Tetrahydrofolate. L-Methionyl-tRNA + 10-Formyltetrahydrofolate <=> Tetrahydrofolate + N-Formylmethionyl-tRNA (R03940, EC 2.1.2.9). Catalysed by methionyl-tRNA formyltransferase: fmt (ECOK1_3707).
  10-Formyltetrahydrofolate <=> Tetrahydrofolate. 10-Formyltetrahydrofolate + 5'-Phosphoribosylglycinamide <=> Tetrahydrofolate + 5'-Phosphoribosyl-N-formylglycinamide (R04325, EC 2.1.2.2). Catalysed by phosphoribosylglycinamide formyltransferase 1: purN.
  10-Formyltetrahydrofolate <=> Tetrahydrofolate. 10-Formyltetrahydrofolate + 1-(5'-Phosphoribosyl)-5-amino-4-imidazolecarboxamide <=> Tetrahydrofolate + 1-(5'-Phosphoribosyl)-5-formamido-4-imidazolecarboxamide (R04560, EC 2.1.2.3). Catalysed by phosphoribosylaminoimidazolecarboxamide formyltransferase / IMP cyclohydrolase: purH (ECOK1_4482).
  Folate => Tetrahydrofolate. Tetrahydrofolate + 2 NAD+ <=> Folate + 2 NADH + 2 H+ (R00937, EC 1.5.1.3). Catalysed by dihydrofolate reductase: folA.
  Folate => Tetrahydrofolate. Tetrahydrofolate + 2 NADP+ <=> Folate + 2 NADPH + 2 H+ (R00940, EC 1.5.1.3). Catalysed by dihydrofolate reductase: folA.
  Folate <=> Dihydrofolate. Dihydrofolate + NAD+ <=> Folate + NADH + H+ (R02235, EC 1.5.1.3). Catalysed by dihydrofolate reductase: folA.
  Folate <=> Dihydrofolate. Dihydrofolate + NADP+ <=> Folate + NADPH + H+ (R02236, EC 1.5.1.3). Catalysed by dihydrofolate reductase: folA.

[Modules complete in this genome]
  Tetrahydrofolate biosynthesis, GTP => THF (M00126)
  Betaine biosynthesis, choline => betaine (M00555)
  Glycine cleavage system (M00621)
